# Cardiolipin Biosynthesis CL(18:1(9Z)/22:5(4Z,7Z,10Z,13Z,16Z)/14:0/16:1(9Z)) (SMP0654848)

Organism: Rattus norvegicus
Category: Metabolite Pathway / Metabolic
Propagated by homology from SMP0215913

## Description
Cardiolipin (CL) is an important component of the inner mitochondrial membrane where it constitutes about 20% of the total lipid composition. It is essential for the optimal function of numerous enzymes that are involved in mitochondrial energy metabolism (Wikipedia). Cardiolipin biosynthesis occurs mainly in the mitochondria, but there also exists an alternative synthesis route for CDP-diacylglycerol that takes place in the endoplasmic reticulum. This second route may supplement this pathway. All membrane-localized enzymes are coloured dark green in the image. First, dihydroxyacetone phosphate (or glycerone phosphate) from glycolysis is used by the cytosolic enzyme glycerol-3-phosphate dehydrogenase [NAD(+)] to synthesize sn-glycerol 3-phosphate. Second, the mitochondrial outer membrane enzyme glycerol-3-phosphate acyltransferase esterifies an acyl-group to the sn-1 position of sn-glycerol 3-phosphate to form 1-acyl-sn-glycerol 3-phosphate (lysophosphatidic acid or LPA). Third, the enzyme 1-acyl-sn-glycerol-3-phosphate acyltransferase converts LPA into phosphatidic acid (PA or 1,2-diacyl-sn-glycerol 3-phosphate) by esterifying an acyl-group to the sn-2 position of the glycerol backbone. PA is then transferred to the inner mitochondrial membrane to continue cardiolipin synthesis. Fourth, magnesium-dependent phosphatidate cytidylyltransferase catalyzes the conversion of PA into CDP-diacylglycerol. Fifth, CDP-diacylglycerol--glycerol-3-phosphate 3-phosphatidyltransferase synthesizes phosphatidylglycerophosphate (PGP). Sixth, phosphatidylglycerophosphatase and protein-tyrosine phosphatase dephosphorylates PGP to form phosphatidylglycerol (PG). Last, cardiolipin synthase catalyzes the synthesis of cardiolipin by transferring a phosphatidyl group from a second CDP-diacylglycerol to PG. It requires a divalent metal cation cofactor.

## References
PMID 15057822, PMID 22673903, PMID 15489334, PMID 15632090